# Ubiquinone and other terpenoid-quinone biosynthesis - Gluconacetobacter diazotrophicus PA1 5 (JGI)
KEGG pathway gdj00130
Organism: Gluconacetobacter diazotrophicus PA1 5 (JGI) (Prokaryotes > Bacteria > Alphaproteobacteria > Gluconacetobacter)
Derived from the reference map by orthology, which does not show that the pathway is active here.
Class: Metabolism > Metabolism of cofactors and vitamins

[Ubiquinone biosynthesis, prokaryotes, chorismate (+ polyprenyl-PP) => ubiquinol (module M00117, partly present)]
(1) Chorismate <=> 4-Hydroxybenzoate. Reaction R01302. No gene is listed for this step.
(2) 4-Hydroxybenzoate + all-trans-Polyprenyl diphosphate => 4-Hydroxy-3-polyprenylbenzoate. all-trans-Polyprenyl diphosphate + 4-Hydroxybenzoate <=> 4-Hydroxy-3-polyprenylbenzoate + Diphosphate (R05000, EC 2.5.1.39). Catalysed by 4-hydroxybenzoate polyprenyltransferase: Gdia_3112.
(3) 4-Hydroxy-3-polyprenylbenzoate => 2-Polyprenylphenol. Reaction R04985. No gene is listed for this step.
(4) 2-Polyprenylphenol => 2-Polyprenyl-6-hydroxyphenol. Reaction R08768. No gene is listed for this step.
(5) 2-Polyprenyl-6-hydroxyphenol => 2-Polyprenyl-6-methoxyphenol. 2-Polyprenyl-6-hydroxyphenol + S-Adenosyl-L-methionine <=> 2-Polyprenyl-6-methoxyphenol + S-Adenosyl-L-homocysteine (R08769, EC 2.1.1.222). Catalysed by 2-polyprenyl-6-hydroxyphenyl methylase / 3-demethylubiquinone-9 3-methyltransferase: Gdia_0131.
(6) 2-Polyprenyl-6-methoxyphenol => 2-Methoxy-6-all-trans-polyprenyl-1,4-benzoquinol. 2-Polyprenyl-6-methoxyphenol + Oxygen <=> 2-Methoxy-6-all-trans-polyprenyl-1,4-benzoquinol + H2O (R12658, EC 1.14.13.-). Catalysed by 2-octaprenyl-6-methoxyphenol hydroxylase: Gdia_0596.
(7) 2-Methoxy-6-all-trans-polyprenyl-1,4-benzoquinol => 5-Methoxy-2-methyl-3-(all-trans-polyprenyl)benzene-1,4-diol. S-Adenosyl-L-methionine + 2-Methoxy-6-all-trans-polyprenyl-1,4-benzoquinol <=> S-Adenosyl-L-homocysteine + 5-Methoxy-2-methyl-3-(all-trans-polyprenyl)benzene-1,4-diol (R09737, EC 2.1.1.201). Catalysed by demethylmenaquinone methyltransferase / 2-methoxy-6-polyprenyl-1,4-benzoquinol methylase: Gdia_3549.
(8) 5-Methoxy-2-methyl-3-(all-trans-polyprenyl)benzene-1,4-diol => 3-Demethylubiquinol. Reaction R12067. No gene is listed for this step.
(9) 3-Demethylubiquinol => Ubiquinol. S-Adenosyl-L-methionine + 3-Demethylubiquinol <=> S-Adenosyl-L-homocysteine + Ubiquinol (R12657, EC 2.1.1.64). Catalysed by 2-polyprenyl-6-hydroxyphenyl methylase / 3-demethylubiquinone-9 3-methyltransferase: Gdia_0131.

[Further reactions]
* Demethylmenaquinol => Menaquinol. Demethylmenaquinol + S-Adenosyl-L-methionine <=> Menaquinol + S-Adenosyl-L-homocysteine (R09736, EC 2.1.1.163). Catalysed by demethylmenaquinone methyltransferase / 2-methoxy-6-polyprenyl-1,4-benzoquinol methylase: Gdia_3549.
* Phylloquinone => Phylloquinol. Phylloquinone + NADH + H+ <=> Phylloquinol + NAD+ (R03816, EC 1.6.5.2). Catalysed by NAD(P)H dehydrogenase (quinone): Gdia_1711, Gdia_2283; NAD(P)H dehydrogenase (quinone): Gdia_2181.
* Menaquinone => Menaquinol. Menaquinone + H+ + NADH <=> Menaquinol + NAD+ (R02964, EC 1.6.5.2). Catalysed by NAD(P)H dehydrogenase (quinone): Gdia_1711, Gdia_2283; NAD(P)H dehydrogenase (quinone): Gdia_2181.
* 2-Polyprenyl-6-methoxyphenol + Oxygen <=> 2-Polyprenyl-6-methoxy-1,4-benzoquinone + H2O (R08773, EC 1.14.13.-). Catalysed by 2-octaprenyl-6-methoxyphenol hydroxylase: Gdia_0596.
* 2-Polyprenyl-6-methoxy-1,4-benzoquinone + S-Adenosyl-L-methionine <=> 2-Polyprenyl-3-methyl-6-methoxy-1,4-benzoquinone + S-Adenosyl-L-homocysteine (R08774). Catalysed by demethylmenaquinone methyltransferase / 2-methoxy-6-polyprenyl-1,4-benzoquinol methylase: Gdia_3549.
